# Benzoate degradation - Rickettsia rickettsii Sheila Smith
KEGG pathway rri00362
Organism: Rickettsia rickettsii Sheila Smith (Prokaryotes > Bacteria > Alphaproteobacteria > Rickettsia)
Projected from a reference pathway through KEGG orthologs, so not all of it need apply to this organism.
Class: Metabolism > Xenobiotics biodegradation and metabolism

## Reactions
- Cyclohexane-1-carboxylate => trans-4-Hydroxycyclohexanecarboxylate. Cyclohexane-1-carboxylate + 2 Reduced ferredoxin + Oxygen + 2 H+ <=> trans-4-Hydroxycyclohexanecarboxylate + 2 Oxidized ferredoxin + H2O (R13327, EC 1.14.15.40). Catalysed by ferredoxin, 2Fe-2S: A1G_01495.

## Other genes on the map
- A1G_03080: hypothetical protein
